iSce926_M11 (Fxe/biomodels): Reactions with no subsystem (part 5 of 12)
Organism: Saccharomyces cerevisiae S288C
2247 reactions and 715 genes.

909. spontaneous cis-aconitate(3-) to trans-aconitate
   cis-aconitate ⇌ trans-aconitate  (cytosol)

910. squalene epoxidase (NAD)
   H+ + oxygen + NADH + squalene → H2O + (S)-2,3-epoxysqualene + NAD  (extracellular space)
   Genes: ERG1 [YGR175C]

911. squalene epoxidase (NADP)
   H+ + NADPH + oxygen + squalene → NADP(+) + H2O + (S)-2,3-epoxysqualene  (extracellular space)
   Genes: ERG1 [YGR175C]

912. sucrose hydrolyzing enxyme
   H2O + sucrose → D-glucose + D-fructose  (compartment x)
   Genes: SUC2 [YIL162W]

913. sulfate adenylyltransferase
   H+ + ATP [Golgi membrane] + sulphate → diphosphate + 5'-adenylyl sulfate  (cytosol)
   Genes: MET3 [YJR010W]

914. adenylyl-sulfate kinase
   ATP [Golgi membrane] + 5'-adenylyl sulfate → H+ + ADP [Golgi membrane] + 3'-phospho-5'-adenylyl sulfate  (cytosol)
   Genes: MET14 [YKL001C]

915. sulfate adenylyltransferase (ADP)
   H+ + ADP [Golgi membrane] + sulphate → phosphate + 5'-adenylyl sulfate  (cytosol)
   Genes: APA1 [YCL050C]

916. thiamin diphosphatase
   2 H2O + TDP → 2 phosphate + H+ + thiamine  (compartment x)
   Genes: PHO3 [YBR092C]

917. thiamin phosphatase
   H2O + TMP → phosphate + thiamine  (compartment x)
   Genes: PHO3 [YBR092C]

918. thioredoxin
   TRX1 + hydrogen peroxide → 2 H2O + TRX1 disulphide  (nucleus)
   Genes: (DOT5 [YIL010W] and TRX2 [YGR209C]) or (TRX1 [YLR043C] and DOT5 [YIL010W])

919. threonyl-tRNA synthetase
   ATP [Golgi membrane] + L-threonine + tRNA(Thr), mitchondrial → AMP + diphosphate + Thr-tRNA(Thr)  (mitochondrion)
   Genes: MST1 [YKL194C]

920. trans-pentaprenyltranstransferase
   isopentenyl diphosphate + pentaprenyl diphosphate → diphosphate + hexaprenyl diphosphate  (mitochondrion)
   Genes: COQ1 [YBR003W]

921. tryptophanyl-tRNA synthetase
   ATP [Golgi membrane] + L-tryptophan + tRNA(Trp), mitchondrial → AMP + diphosphate + Trp-tRNA(Trp)  (mitochondrion)
   Genes: MSW1 [YDR268W]

922. tyrosyl-tRNA synthetase
   ATP [Golgi membrane] + L-tyrosine + tRNA(Tyr), mitchondrial → AMP + diphosphate + Tyr-tRNA(Tyr)  (mitochondrion)
   Genes: MSY1 [YPL097W]

923. UMP kinase
   ATP [Golgi membrane] + UMP → ADP [Golgi membrane] + UDP  (nucleus)
   Genes: URA6 [YKL024C]

924. uridylate kinase (dUMP)
   ATP [Golgi membrane] + dUMP → ADP [Golgi membrane] + dUDP  (nucleus)
   Genes: URA6 [YKL024C]

925. valyl-tRNA synthetase
   ATP [Golgi membrane] + L-valine + tRNA(Val), mitchondrial → AMP + diphosphate + Val-tRNA(Val)  (mitochondrion)
   Genes: VAS1 [YGR094W]

926. xylose reductase
   H+ + NADPH + D-xylose → NADP(+) + xylitol  (cytosol)
   Genes: GRE3 [YHR104W]

927. xylitol dehydrogenase (D-xyulose-forming)
   NAD + xylitol → H+ + NADH + D-xylulose  (cytosol)
   Genes: XYL2 [YLR070C]

928. xylulokinase
   ATP [Golgi membrane] + D-xylulose → H+ + ADP [Golgi membrane] + D-xylulose 5-phosphate  (cytosol)
   Genes: XKS1 [YGR194C]

929. isa IPC
   inositol-P-ceramide B' (C24) [Golgi] → 0.96 inositol-P-ceramide [Golgi]  (Golgi apparatus)

930. isa complex sphingolipid
   inositol-P-ceramide [Golgi] → 0.80645 complex sphingolipid [Golgi]  (Golgi apparatus)

931. isa IPC
   inositol-P-ceramide B' (C26) [Golgi] → inositol-P-ceramide [Golgi]  (Golgi apparatus)

932. isa IPC
   inositol-P-ceramide C (C24) [Golgi] → 0.96 inositol-P-ceramide [Golgi]  (Golgi apparatus)

933. isa IPC
   inositol-P-ceramide C (C26) [Golgi] → inositol-P-ceramide [Golgi]  (Golgi apparatus)

934. isa IPC
   inositol-P-ceramide A (C24) [Golgi] → 0.96 inositol-P-ceramide [Golgi]  (Golgi apparatus)

935. isa IPC
   inositol-P-ceramide A (C26) [Golgi] → inositol-P-ceramide [Golgi]  (Golgi apparatus)

936. isa IPC
   inositol-P-ceramide B (C24) [Golgi] → 0.96 inositol-P-ceramide [Golgi]  (Golgi apparatus)

937. isa IPC
   inositol-P-ceramide B (C26) [Golgi] → inositol-P-ceramide [Golgi]  (Golgi apparatus)

938. isa IPC
   inositol-P-ceramide D (C24) [Golgi] → 0.96 inositol-P-ceramide [Golgi]  (Golgi apparatus)

939. isa IPC
   inositol-P-ceramide D (C26) [Golgi] → inositol-P-ceramide [Golgi]  (Golgi apparatus)

940. isa IPC
   inositol-P-ceramide B' (C24) → 0.96 inositol-P-ceramide  (extracellular space)

941. isa IPC
   inositol-P-ceramide B' (C26) → inositol-P-ceramide  (extracellular space)

942. isa IPC
   inositol-P-ceramide C (C24) → 0.96 inositol-P-ceramide  (extracellular space)

943. isa IPC
   inositol-P-ceramide C (C26) → inositol-P-ceramide  (extracellular space)

944. isa IPC
   inositol-P-ceramide A (C24) → 0.96 inositol-P-ceramide  (extracellular space)

945. isa IPC
   inositol-P-ceramide A (C26) → inositol-P-ceramide  (extracellular space)

946. isa IPC
   inositol-P-ceramide B (C24) → 0.96 inositol-P-ceramide  (extracellular space)

947. isa IPC
   inositol-P-ceramide B (C26) → inositol-P-ceramide  (extracellular space)

948. isa IPC
   inositol-P-ceramide D (C24) → 0.96 inositol-P-ceramide  (extracellular space)

949. isa IPC
   inositol-P-ceramide D (C26) → inositol-P-ceramide  (extracellular space)

950. isa IPC
   inositol-P-ceramide B' (C24) → 0.96 inositol-P-ceramide  (mitochondrion)

951. isa complex sphingolipid
   inositol-P-ceramide → 0.80645 complex sphingolipid  (mitochondrion)

952. isa IPC
   inositol-P-ceramide B' (C26) → inositol-P-ceramide  (mitochondrion)

953. isa IPC
   inositol-P-ceramide C (C24) → 0.96 inositol-P-ceramide  (mitochondrion)

954. isa IPC
   inositol-P-ceramide C (C26) → inositol-P-ceramide  (mitochondrion)

955. isa IPC
   inositol-P-ceramide A (C24) → 0.96 inositol-P-ceramide  (mitochondrion)

956. isa IPC
   inositol-P-ceramide A (C26) → inositol-P-ceramide  (mitochondrion)

957. isa IPC
   inositol-P-ceramide B (C24) → 0.96 inositol-P-ceramide  (mitochondrion)

958. isa IPC
   inositol-P-ceramide B (C26) → inositol-P-ceramide  (mitochondrion)

959. isa IPC
   inositol-P-ceramide D (C24) → 0.96 inositol-P-ceramide  (mitochondrion)

960. isa IPC
   inositol-P-ceramide D (C26) → inositol-P-ceramide  (mitochondrion)

961. isa M(IP)2C
   inositol phosphomannosylinositol phosphoceramide A (C24) [Golgi] → 0.96774 inositol phosphomannosylinositol phosphoceramide [Golgi]  (Golgi apparatus)

962. isa complex sphingolipid
   inositol phosphomannosylinositol phosphoceramide [Golgi] → complex sphingolipid [Golgi]  (Golgi apparatus)

963. isa M(IP)2C
   inositol phosphomannosylinositol phosphoceramide A (C26) [Golgi] → inositol phosphomannosylinositol phosphoceramide [Golgi]  (Golgi apparatus)

964. isa M(IP)2C
   inositol phosphomannosylinositol phosphoceramide B' (C24) [Golgi] → 0.96774 inositol phosphomannosylinositol phosphoceramide [Golgi]  (Golgi apparatus)

965. isa M(IP)2C
   inositol phosphomannosylinositol phosphoceramide B' (C26) [Golgi] → inositol phosphomannosylinositol phosphoceramide [Golgi]  (Golgi apparatus)

966. isa M(IP)2C
   inositol phosphomannosylinositol phosphoceramide B (C24) [Golgi] → 0.96774 inositol phosphomannosylinositol phosphoceramide [Golgi]  (Golgi apparatus)

967. isa M(IP)2C
   inositol phosphomannosylinositol phosphoceramide B (C26) [Golgi] → inositol phosphomannosylinositol phosphoceramide [Golgi]  (Golgi apparatus)

968. isa M(IP)2C
   inositol phosphomannosylinositol phosphoceramide C (C24) [Golgi] → 0.96774 inositol phosphomannosylinositol phosphoceramide [Golgi]  (Golgi apparatus)

969. isa M(IP)2C
   inositol phosphomannosylinositol phosphoceramide C (C26) [Golgi] → inositol phosphomannosylinositol phosphoceramide [Golgi]  (Golgi apparatus)

970. isa M(IP)2C
   inositol phosphomannosylinositol phosphoceramide D (C24) [Golgi] → 0.96774 inositol phosphomannosylinositol phosphoceramide [Golgi]  (Golgi apparatus)

971. isa M(IP)2C
   inositol phosphomannosylinositol phosphoceramide D (C26) [Golgi] → inositol phosphomannosylinositol phosphoceramide [Golgi]  (Golgi apparatus)

972. isa M(IP)2C
   inositol phosphomannosylinositol phosphoceramide A (C24) → 0.96774 inositol phosphomannosylinositol phosphoceramide  (extracellular space)

973. isa M(IP)2C
   inositol phosphomannosylinositol phosphoceramide A (C26) → inositol phosphomannosylinositol phosphoceramide  (extracellular space)

974. isa M(IP)2C
   inositol phosphomannosylinositol phosphoceramide B' (C24) → 0.96774 inositol phosphomannosylinositol phosphoceramide  (extracellular space)

975. isa M(IP)2C
   inositol phosphomannosylinositol phosphoceramide B' (C26) → inositol phosphomannosylinositol phosphoceramide  (extracellular space)

976. isa M(IP)2C
   inositol phosphomannosylinositol phosphoceramide B (C24) → 0.96774 inositol phosphomannosylinositol phosphoceramide  (extracellular space)

977. isa M(IP)2C
   inositol phosphomannosylinositol phosphoceramide B (C26) → inositol phosphomannosylinositol phosphoceramide  (extracellular space)

978. isa M(IP)2C
   inositol phosphomannosylinositol phosphoceramide C (C24) → 0.96774 inositol phosphomannosylinositol phosphoceramide  (extracellular space)

979. isa M(IP)2C
   inositol phosphomannosylinositol phosphoceramide C (C26) → inositol phosphomannosylinositol phosphoceramide  (extracellular space)

980. isa M(IP)2C
   inositol phosphomannosylinositol phosphoceramide D (C24) → 0.96774 inositol phosphomannosylinositol phosphoceramide  (extracellular space)

981. isa M(IP)2C
   inositol phosphomannosylinositol phosphoceramide D (C26) → inositol phosphomannosylinositol phosphoceramide  (extracellular space)

982. isa M(IP)2C
   inositol phosphomannosylinositol phosphoceramide A (C24) → 0.96774 inositol phosphomannosylinositol phosphoceramide  (mitochondrion)

983. isa complex sphingolipid
   inositol phosphomannosylinositol phosphoceramide → complex sphingolipid  (mitochondrion)

984. isa M(IP)2C
   inositol phosphomannosylinositol phosphoceramide A (C26) → inositol phosphomannosylinositol phosphoceramide  (mitochondrion)

985. isa M(IP)2C
   inositol phosphomannosylinositol phosphoceramide B' (C24) → 0.96774 inositol phosphomannosylinositol phosphoceramide  (mitochondrion)

986. isa M(IP)2C
   inositol phosphomannosylinositol phosphoceramide B' (C26) → inositol phosphomannosylinositol phosphoceramide  (mitochondrion)

987. isa M(IP)2C
   inositol phosphomannosylinositol phosphoceramide B (C24) → 0.96774 inositol phosphomannosylinositol phosphoceramide  (mitochondrion)

988. isa M(IP)2C
   inositol phosphomannosylinositol phosphoceramide B (C26) → inositol phosphomannosylinositol phosphoceramide  (mitochondrion)

989. isa M(IP)2C
   inositol phosphomannosylinositol phosphoceramide C (C24) → 0.96774 inositol phosphomannosylinositol phosphoceramide  (mitochondrion)

990. isa M(IP)2C
   inositol phosphomannosylinositol phosphoceramide C (C26) → inositol phosphomannosylinositol phosphoceramide  (mitochondrion)

991. isa M(IP)2C
   inositol phosphomannosylinositol phosphoceramide D (C24) → 0.96774 inositol phosphomannosylinositol phosphoceramide  (mitochondrion)

992. isa M(IP)2C
   inositol phosphomannosylinositol phosphoceramide D (C26) → inositol phosphomannosylinositol phosphoceramide  (mitochondrion)

993. isa MIPC
   mannosylinositol phosphorylceramide B' (C24) → 0.96429 mannosylinositol phosphorylceramide  (extracellular space)

994. isa MIPC
   mannosylinositol phosphorylceramide B' (C26) → mannosylinositol phosphorylceramide  (extracellular space)

995. isa MIPC
   mannosylinositol phosphorylceramide C (C24) → 0.96429 mannosylinositol phosphorylceramide  (extracellular space)

996. isa MIPC
   mannosylinositol phosphorylceramide C (C26) → mannosylinositol phosphorylceramide  (extracellular space)

997. isa MIPC
   mannosylinositol phosphorylceramide A (C24) → 0.96429 mannosylinositol phosphorylceramide  (extracellular space)

998. isa MIPC
   mannosylinositol phosphorylceramide A (C26) → mannosylinositol phosphorylceramide  (extracellular space)

999. isa MIPC
   mannosylinositol phosphorylceramide B (C24) → 0.96429 mannosylinositol phosphorylceramide  (extracellular space)

1000. isa MIPC
   mannosylinositol phosphorylceramide B (C26) → mannosylinositol phosphorylceramide  (extracellular space)

1001. isa MIPC
   mannosylinositol phosphorylceramide D (C24) → 0.96429 mannosylinositol phosphorylceramide  (extracellular space)

1002. isa MIPC
   mannosylinositol phosphorylceramide D (C26) → mannosylinositol phosphorylceramide  (extracellular space)

1003. isa MIPC
   mannosylinositol phosphorylceramide B' (C24) → 0.96429 mannosylinositol phosphorylceramide  (mitochondrion)

1004. isa complex sphingolipid
   mannosylinositol phosphorylceramide → 0.90323 complex sphingolipid  (mitochondrion)

1005. isa MIPC
   mannosylinositol phosphorylceramide B' (C26) → mannosylinositol phosphorylceramide  (mitochondrion)

1006. isa MIPC
   mannosylinositol phosphorylceramide C (C24) → 0.96429 mannosylinositol phosphorylceramide  (mitochondrion)

1007. isa MIPC
   mannosylinositol phosphorylceramide C (C26) → mannosylinositol phosphorylceramide  (mitochondrion)

1008. isa MIPC
   mannosylinositol phosphorylceramide A (C24) → 0.96429 mannosylinositol phosphorylceramide  (mitochondrion)

1009. isa MIPC
   mannosylinositol phosphorylceramide A (C26) → mannosylinositol phosphorylceramide  (mitochondrion)

1010. isa MIPC
   mannosylinositol phosphorylceramide B (C24) → 0.96429 mannosylinositol phosphorylceramide  (mitochondrion)

1011. isa MIPC
   mannosylinositol phosphorylceramide B (C26) → mannosylinositol phosphorylceramide  (mitochondrion)

1012. isa MIPC
   mannosylinositol phosphorylceramide D (C24) → 0.96429 mannosylinositol phosphorylceramide  (mitochondrion)

1013. isa MIPC
   mannosylinositol phosphorylceramide D (C26) → mannosylinositol phosphorylceramide  (mitochondrion)

1014. 5'-nucleotidase (AMP)
   H2O + AMP → phosphate + adenosine  (cytosol)

1015. 5'-nucleotidase (dCMP)
   H2O + dCMP → phosphate + deoxycytidine  (cytosol)

1016. deoxycytidine deaminase
   H+ + H2O + deoxycytidine → ammonium + 2'-deoxyuridine  (cytosol)
   Genes: CDD1 [YLR245C]

1017. 5-formyltetrahydrofolate:10-formyltetrahydrofolate isomerase
   H2O + ATP [Golgi membrane] + 5-formyltetrahydrofolic acid → H+ + phosphate + ADP [Golgi membrane] + 10-formyl-THF  (cytosol)
   Genes: FAU1 [YER183C]

1018. bicarbonate formation
   H2O + CO2 ⇌ H+ + bicarbonate  (mitochondrion)

1019. bicarbonate formation
   H2O + CO2 ⇌ H+ + bicarbonate  (nucleus)

1020. bicarbonate formation
   H2O + CO2 ⇌ H+ + bicarbonate  (cytosol)

1021. bicarbonate formation
   H2O + CO2 ⇌ H+ + bicarbonate  (compartment x)

1022. CMP nucleosidase
   H2O + CMP → cytosine + ribose-5-phosphate  (cytosol)

1023. cytosine deaminase
   H+ + H2O + cytosine → ammonium + uracil  (cytosol)
   Genes: FCY1 [YPR062W]

1024. cytidylate kinase (CMP)
   CMP + ATP [Golgi membrane] → ADP [Golgi membrane] + CDP  (cytosol)

1025. ATP deamination
   H+ + H2O + ATP [Golgi membrane] → ammonium + ITP  (cytosol)

1026. nucleoside triphosphatase
   H2O + ITP → H+ + phosphate + IDP  (cytosol)
   Genes: YND1 [YER005W]

1027. nucleoside diphosphatase
   H2O + IDP → H+ + phosphate + IMP  (cytosol)
   Genes: YND1 [YER005W]

1028. nucleoside diphosphate kinase
   ATP [Golgi membrane] + IDP → ADP [Golgi membrane] + ITP  (cytosol)
   Genes: YNK1 [YKL067W]

1029. ADP deamination
   H+ + H2O + ADP [Golgi membrane] → ammonium + IDP  (cytosol)

1030. fructose-1-phosphate kinase
   ATP [Golgi membrane] + D-fructose 1-phosphate → H+ + ADP [Golgi membrane] + D-fructose 1,6-bisphosphate  (cytosol)

1031. L-1-pyrroline-3-hydroxy-5-carboxylate spontaneous conversion to L-4-hydroxyglutamate semialdehyde
   H2O + H+ + 1-pyrroline-3-hydroxy-5-carboxylic acid → L-4-hydroxyglutamic semialdehyde  (mitochondrion)

1032. pyridoxine kinase
   ATP [Golgi membrane] + pyridoxine → H+ + ADP [Golgi membrane] + pyridoxine 5'-phosphate  (cytosol)
   Genes: BUD16 [YEL029C]

1033. fatty-acid--CoA ligase (dodecanoate), ER membrane
   CoA + ATP [Golgi membrane] + laurate ⇌ lauroyl-CoA + AMP + diphosphate  (k)
   Genes: FAA1 [YOR317W]

1034. elongase I (3-oxotetradecanoyl-CoA)
   lauroyl-CoA + malonyl-CoA + H+ → CoA + CO2 + 3-oxotetradecanoyl-CoA  (k)
   Genes: ELO1 [YJL196C]

1035. B-ketoacyl-CoA reductase ((S)-3-hydroxytetradecanoyl-CoA)
   H+ + 3-oxotetradecanoyl-CoA + NADPH → NADP(+) + (S)-3-hydroxytetradecanoyl-CoA  (k)
   Genes: IFA38 [YBR159W]

1036. B-hydroxyacyl-CoA dehydratase (trans-tetradec-2-enoyl-CoA)
   (S)-3-hydroxytetradecanoyl-CoA ⇌ H2O + trans-tetradec-2-enoyl-CoA  (k)
   Genes: PHS1 [YJL097W]

1037. trans-2-enoyl-CoA reductase (n-C14:0CoA)
   H+ + NADPH + trans-tetradec-2-enoyl-CoA → myristoyl-CoA + NADP(+)  (k)
   Genes: TSC13 [YDL015C]

1038. elongase I (3-oxopalmitoyl-CoA)
   malonyl-CoA + H+ + myristoyl-CoA → CoA + CO2 + 3-oxopalmitoyl-CoA  (k)
   Genes: ELO1 [YJL196C]

1039. B-ketoacyl-CoA reductase ((S)-3-hydroxypalmitoyl-CoA)
   H+ + 3-oxopalmitoyl-CoA + NADPH → NADP(+) + (S)-3-hydroxypalmitoyl-CoA  (k)
   Genes: IFA38 [YBR159W]

1040. B-hydroxyacyl-CoA dehydratase (trans-hexadec-2-enoyl-CoA)
   (S)-3-hydroxypalmitoyl-CoA ⇌ H2O + trans-hexadec-2-enoyl-CoA  (k)
   Genes: PHS1 [YJL097W]

1041. trans-2-enoyl-CoA reductase (n-C16:0CoA)
   H+ + NADPH + trans-hexadec-2-enoyl-CoA → palmitoyl-CoA + NADP(+)  (k)
   Genes: TSC13 [YDL015C]

1042. elongase II (3-oxooctadecanoyl-CoA)
   malonyl-CoA + H+ + palmitoyl-CoA → CoA + CO2 + 3-oxooctadecanoyl-CoA  (k)
   Genes: ELO2 [YCR034W]

1043. B-ketoacyl-CoA reductase (3-hydroxyoctadecanoyl-CoA)
   H+ + 3-oxooctadecanoyl-CoA + NADPH → NADP(+) + 3-hydroxyoctadecanoyl-CoA  (k)
   Genes: IFA38 [YBR159W]

1044. B-hydroxyacyl-CoA dehydratase (trans-octadec-2-enoyl-CoA)
   3-hydroxyoctadecanoyl-CoA ⇌ H2O + trans-octadec-2-enoyl-CoA  (k)
   Genes: PHS1 [YJL097W]

1045. trans-2-enoyl-CoA reductase (n-C18:0CoA)
   H+ + NADPH + trans-octadec-2-enoyl-CoA → stearoyl-CoA + NADP(+)  (k)
   Genes: TSC13 [YDL015C]

1046. elongase II or III (3-oxoicosanoyl-CoA)
   malonyl-CoA + H+ + stearoyl-CoA → CoA + CO2 + 3-oxoicosanoyl-CoA  (k)
   Genes: ELO2 [YCR034W] or ELO3 [YLR372W]

1047. B-ketoacyl-CoA reductase (3-hydroxyicosanoyl-CoA)
   H+ + 3-oxoicosanoyl-CoA + NADPH → NADP(+) + 3-hydroxyicosanoyl-CoA  (k)
   Genes: IFA38 [YBR159W]

1048. B-hydroxyacyl-CoA dehydratase (trans-icos-2-enoyl-CoA)
   3-hydroxyicosanoyl-CoA ⇌ H2O + trans-icos-2-enoyl-CoA  (k)
   Genes: PHS1 [YJL097W]

1049. trans-2-enoyl-CoA reductase (n-C20:0CoA)
   H+ + NADPH + trans-icos-2-enoyl-CoA → icosanoyl-CoA + NADP(+)  (k)
   Genes: TSC13 [YDL015C]

1050. elongase II or III (3-oxodocosanoyl-CoA)
   malonyl-CoA + H+ + icosanoyl-CoA → CoA + CO2 + 3-oxodocosanoyl-CoA  (k)
   Genes: ELO2 [YCR034W] or ELO3 [YLR372W]

1051. B-ketoacyl-CoA reductase (3-hydroxydocosanoyl-CoA)
   H+ + 3-oxodocosanoyl-CoA + NADPH → NADP(+) + 3-hydroxydocosanoyl-CoA  (k)
   Genes: IFA38 [YBR159W]

1052. B-hydroxyacyl-CoA dehydratase (trans-docos-2-enoyl-CoA)
   3-hydroxydocosanoyl-CoA ⇌ H2O + trans-docos-2-enoyl-CoA  (k)
   Genes: PHS1 [YJL097W]

1053. trans-2-enoyl-CoA reductase (n-C22:0CoA)
   H+ + NADPH + trans-docos-2-enoyl-CoA → docosanoyl-CoA + NADP(+)  (k)
   Genes: TSC13 [YDL015C]

1054. elongase II or III (3-oxotetracosanoyl-CoA)
   malonyl-CoA + H+ + docosanoyl-CoA → CoA + CO2 + 3-oxotetracosanoyl-CoA  (k)
   Genes: ELO2 [YCR034W] or ELO3 [YLR372W]

1055. B-ketoacyl-CoA reductase (3-hydroxytetracosanoyl-CoA)
   H+ + 3-oxotetracosanoyl-CoA + NADPH → NADP(+) + 3-hydroxytetracosanoyl-CoA  (k)
   Genes: IFA38 [YBR159W]

1056. B-hydroxyacyl-CoA dehydratase (trans-tetracos-2-enoyl-CoA)
   3-hydroxytetracosanoyl-CoA ⇌ H2O + trans-tetracos-2-enoyl-CoA  (k)
   Genes: PHS1 [YJL097W]

1057. trans-2-enoyl-CoA reductase (n-C24:0CoA)
   H+ + NADPH + trans-tetracos-2-enoyl-CoA → tetracosanoyl-CoA + NADP(+)  (k)
   Genes: TSC13 [YDL015C]

1058. elongase III (3-oxohexacosanoyl-CoA)
   malonyl-CoA + H+ + tetracosanoyl-CoA → CoA + CO2 + 3-oxohexacosanoyl-CoA  (k)
   Genes: ELO3 [YLR372W]

1059. B-ketoacyl-CoA reductase ((S)-3-hydroxyhexacosanoyl-CoA)
   H+ + 3-oxohexacosanoyl-CoA + NADPH → NADP(+) + (S)-3-hydroxyhexacosanoyl-CoA  (k)
   Genes: IFA38 [YBR159W]

1060. B-hydroxyacyl-CoA dehydratase (trans-hexacos-2-enoyl-CoA)
   (S)-3-hydroxyhexacosanoyl-CoA ⇌ H2O + trans-Hexacos-2-enoyl-CoA  (k)
   Genes: PHS1 [YJL097W]

1061. trans-2-enoyl-CoA reductase (n-C26:0CoA)
   H+ + NADPH + trans-Hexacos-2-enoyl-CoA → NADP(+) + Hexacosanoyl-CoA  (k)
   Genes: TSC13 [YDL015C]

1062. fatty-acid--CoA ligase (cerotic acid), ER membrane
   CoA + ATP [Golgi membrane] + cerotic acid ⇌ Hexacosanoyl-CoA + AMP + diphosphate  (k)
   Genes: FAT1 [YBR041W]

1063. fatty-acid--CoA ligase (lignoceric acid), ER membrane
   CoA + ATP [Golgi membrane] + lignoceric acid ⇌ tetracosanoyl-CoA + AMP + diphosphate  (k)
   Genes: FAT1 [YBR041W]

1064. fatty-acid--CoA ligase (behenate), ER membrane
   CoA + ATP [Golgi membrane] + behenate ⇌ docosanoyl-CoA + AMP + diphosphate  (k)
   Genes: FAT1 [YBR041W]

1065. stearoyl-CoA desaturase (n-C18:0CoA -> n-C18:1CoA), ER membrane
   H+ + stearoyl-CoA + oxygen + NADH → oleoyl-CoA + 2 H2O + NAD  (k)
   Genes: OLE1 [YGL055W]

1066. acyl-CoA:sterol acyltransferase (oleoyl-CoA:episterol), ER membrane
   oleoyl-CoA + episterol ⇌ CoA + episteryl oleate  (k)
   Genes: ARE1 [YCR048W]

1067. acyl-CoA:sterol acyltransferase (oleoyl-CoA:ergosterol), ER membrane
   oleoyl-CoA + ergosterol ⇌ CoA + ergosteryl oleate  (k)
   Genes: ARE1 [YCR048W] or ARE2 [YNR019W]

1068. isa ergosterol ester for ergosteryl oleate
   ergosteryl oleate → ergosterol-ester  (k)

1069. acyl-CoA:sterol acyltransferase (oleoyl-CoA:fecosterol), ER membrane
   oleoyl-CoA + fecosterol ⇌ CoA + fecosteryl oleate  (k)
   Genes: ARE1 [YCR048W]

1070. acyl-CoA:sterol acyltransferase (oleoyl-CoA:lanosterol), ER membrane
   oleoyl-CoA + lanosterol ⇌ CoA + lanosteryl oleate  (k)
   Genes: ARE1 [YCR048W]

1071. acyl-CoA:sterol acyltransferase (oleoyl-CoA:zymosterol), ER membrane
   oleoyl-CoA + zymosterol ⇌ CoA + zymosteryl oleate  (k)
   Genes: ARE1 [YCR048W]

1072. fatty-acid--CoA ligase (octadecenoate), ER membrane
   CoA + ATP [Golgi membrane] + oleate ⇌ oleoyl-CoA + AMP + diphosphate  (k)
   Genes: FAA1 [YOR317W] or FAA4 [YMR246W]

1073. glycerol-3-phosphate acyltransferase (18:1), ER membrane
   oleoyl-CoA + glycerol 3-phosphate → CoA + 1-acyl-sn-glycerol 3-phosphate (18:1)  (k)
   Genes: GPT2 [YKR067W]

1074. 1-acyl-sn-glycerol-3-phosphate acyltransferase (1-18:1, 2-16:1), ER membrane
   palmitoleoyl-CoA + 1-acyl-sn-glycerol 3-phosphate (18:1) → CoA + phosphatidate (1-18:1, 2-16:1)  (k)
   Genes: ALE1 [YOR175C]

1075. PA phosphatase (1-18:1, 2-16:1), ER membrane
   H2O + phosphatidate (1-18:1, 2-16:1) → phosphate + diglyceride (1-18:1, 2-16:1)  (k)
   Genes: PAH1 [YMR165C]

1076. diacylglycerol acyltransferase (1-18:1, 2-16:1, 3-16:0), ER membrane
   palmitoyl-CoA + diglyceride (1-18:1, 2-16:1) → CoA + triglyceride (1-18:1, 2-16:1, 3-16:0)  (k)
   Genes: DGA1 [YOR245C] or ARE1 [YCR048W] or ARE2 [YNR019W]

1077. isa triglyceride for TAG (1-18:1, 2-16:1, 3-16:0)
   triglyceride (1-18:1, 2-16:1, 3-16:0) → 0.65432 triglyceride  (k)

1078. diacylglycerol acyltransferase (1-18:1, 2-16:1, 3-16:1), ER membrane
   palmitoleoyl-CoA + diglyceride (1-18:1, 2-16:1) → CoA + triglyceride (1-18:1, 2-16:1, 3-16:1)  (k)
   Genes: DGA1 [YOR245C] or ARE1 [YCR048W] or ARE2 [YNR019W]

1079. PE (1-16:0, 2-16:1) diacylglycerol (1-18:1, 2-16:1) acyltransferase, ER membrane
   diglyceride (1-18:1, 2-16:1) + phosphatidylethanolamine (1-16:0, 2-16:1) ⇌ triglyceride (1-18:1, 2-16:1, 3-16:1) + 1-acylglycerophosphoethanolamine (16:0)  (k)
   Genes: LRO1 [YNR008W]

1080. PE (1-16:1, 2-16:1) diacylglycerol (1-18:1, 2-16:1) acyltransferase, ER membrane
   diglyceride (1-18:1, 2-16:1) + phosphatidylethanolamine (1-16:1, 2-16:1) ⇌ triglyceride (1-18:1, 2-16:1, 3-16:1) + 1-acylglycerophosphoethanolamine (16:1)  (k)
   Genes: LRO1 [YNR008W]

1081. PE (1-18:0, 2-16:1) diacylglycerol (1-18:1, 2-16:1) acyltransferase, ER membrane
   diglyceride (1-18:1, 2-16:1) + phosphatidylethanolamine (1-18:0, 2-16:1) ⇌ triglyceride (1-18:1, 2-16:1, 3-16:1) + 1-acylglycerophosphoethanolamine (18:0)  (k)
   Genes: LRO1 [YNR008W]

1082. PE (1-18:1, 2-16:1) diacylglycerol (1-18:1, 2-16:1) acyltransferase, ER membrane
   diglyceride (1-18:1, 2-16:1) + phosphatidylethanolamine (1-18:1, 2-16:1) ⇌ triglyceride (1-18:1, 2-16:1, 3-16:1) + 1-acylglycerophosphoethanolamine (18:1)  (k)
   Genes: LRO1 [YNR008W]

1083. PC (1-16:0, 2-16:1) diacylglycerol (1-18:1, 2-16:1) acyltransferase, ER membrane
   diglyceride (1-18:1, 2-16:1) + phosphatidylcholine (1-16:0, 2-16:1) ⇌ triglyceride (1-18:1, 2-16:1, 3-16:1) + 1-acylglycerophosphocholine (16:0)  (k)
   Genes: LRO1 [YNR008W]

1084. PC (1-16:1, 2-16:1) diacylglycerol (1-18:1, 2-16:1) acyltransferase, ER membrane
   diglyceride (1-18:1, 2-16:1) + phosphatidylcholine (1-16:1, 2-16:1) ⇌ triglyceride (1-18:1, 2-16:1, 3-16:1) + 1-acylglycerophosphocholine (16:1)  (k)
   Genes: LRO1 [YNR008W]

1085. PC (1-18:0, 2-16:1) diacylglycerol (1-18:1, 2-16:1) acyltransferase, ER membrane
   diglyceride (1-18:1, 2-16:1) + phosphatidylcholine (1-18:0, 2-16:1) ⇌ triglyceride (1-18:1, 2-16:1, 3-16:1) + 1-acylglycerophosphocholine (18:0)  (k)
   Genes: LRO1 [YNR008W]

1086. PC (1-18:1, 2-16:1) diacylglycerol (1-18:1, 2-16:1) acyltransferase, ER membrane
   diglyceride (1-18:1, 2-16:1) + phosphatidylcholine (1-18:1, 2-16:1) ⇌ triglyceride (1-18:1, 2-16:1, 3-16:1) + 1-acylglycerophosphocholine (18:1)  (k)
   Genes: LRO1 [YNR008W]

1087. isa triglyceride for TAG (1-18:1, 2-16:1, 3-16:1)
   triglyceride (1-18:1, 2-16:1, 3-16:1) → 0.65432 triglyceride  (k)

1088. PC (1-18:1, 2-16:1) diacylglycerol (1-16:0, 2-16:1) acyltransferase, ER membrane
   diglyceride (1-16:0, 2-16:1) + phosphatidylcholine (1-18:1, 2-16:1) ⇌ triglyceride (1-16:0, 2-16:1, 3-16:1) + 1-acylglycerophosphocholine (18:1)  (k)
   Genes: LRO1 [YNR008W]

1089. PE (1-16:0, 2-16:1) diacylglycerol (1-16:0, 2-16:1) acyltransferase, ER membrane
   diglyceride (1-16:0, 2-16:1) + phosphatidylethanolamine (1-16:0, 2-16:1) ⇌ triglyceride (1-16:0, 2-16:1, 3-16:1) + 1-acylglycerophosphoethanolamine (16:0)  (k)
   Genes: LRO1 [YNR008W]

1090. PE (1-16:1, 2-16:1) diacylglycerol (1-16:0, 2-16:1) acyltransferase, ER membrane
   diglyceride (1-16:0, 2-16:1) + phosphatidylethanolamine (1-16:1, 2-16:1) ⇌ triglyceride (1-16:0, 2-16:1, 3-16:1) + 1-acylglycerophosphoethanolamine (16:1)  (k)
   Genes: LRO1 [YNR008W]

1091. PE (1-18:0, 2-16:1) diacylglycerol (1-16:0, 2-16:1) acyltransferase, ER membrane
   diglyceride (1-16:0, 2-16:1) + phosphatidylethanolamine (1-18:0, 2-16:1) ⇌ triglyceride (1-16:0, 2-16:1, 3-16:1) + 1-acylglycerophosphoethanolamine (18:0)  (k)
   Genes: LRO1 [YNR008W]

1092. PE (1-18:1, 2-16:1) diacylglycerol (1-16:0, 2-16:1) acyltransferase, ER membrane
   diglyceride (1-16:0, 2-16:1) + phosphatidylethanolamine (1-18:1, 2-16:1) ⇌ triglyceride (1-16:0, 2-16:1, 3-16:1) + 1-acylglycerophosphoethanolamine (18:1)  (k)
   Genes: LRO1 [YNR008W]

1093. PC (1-16:0, 2-16:1) diacylglycerol (1-16:0, 2-16:1) acyltransferase, ER membrane
   diglyceride (1-16:0, 2-16:1) + phosphatidylcholine (1-16:0, 2-16:1) ⇌ triglyceride (1-16:0, 2-16:1, 3-16:1) + 1-acylglycerophosphocholine (16:0)  (k)
   Genes: LRO1 [YNR008W]

1094. PC (1-16:1, 2-16:1) diacylglycerol (1-16:0, 2-16:1) acyltransferase, ER membrane
   diglyceride (1-16:0, 2-16:1) + phosphatidylcholine (1-16:1, 2-16:1) ⇌ triglyceride (1-16:0, 2-16:1, 3-16:1) + 1-acylglycerophosphocholine (16:1)  (k)
   Genes: LRO1 [YNR008W]

1095. PC (1-18:0, 2-16:1) diacylglycerol (1-16:0, 2-16:1) acyltransferase, ER membrane
   diglyceride (1-16:0, 2-16:1) + phosphatidylcholine (1-18:0, 2-16:1) ⇌ triglyceride (1-16:0, 2-16:1, 3-16:1) + 1-acylglycerophosphocholine (18:0)  (k)
   Genes: LRO1 [YNR008W]

1096. isa triglyceride for TAG (1-16:0, 2-16:1, 3-16:1)
   triglyceride (1-16:0, 2-16:1, 3-16:1) → 0.62963 triglyceride  (k)

1097. PC (1-18:0, 2-18:1) diacylglycerol (1-16:0, 2-16:1) acyltransferase, ER membrane
   diglyceride (1-16:0, 2-16:1) + phosphatidylcholine (1-18:0, 2-18:1) ⇌ triglyceride (1-16:0, 2-16:1, 3-18:1) + 1-acylglycerophosphocholine (18:0)  (k)
   Genes: LRO1 [YNR008W]

1098. PE (1-16:0, 2-18:1) diacylglycerol (1-16:0, 2-16:1) acyltransferase, ER membrane
   diglyceride (1-16:0, 2-16:1) + phosphatidylethanolamine (1-16:0, 2-18:1) ⇌ triglyceride (1-16:0, 2-16:1, 3-18:1) + 1-acylglycerophosphoethanolamine (16:0)  (k)
   Genes: LRO1 [YNR008W]

1099. PE (1-16:1, 2-18:1) diacylglycerol (1-16:0, 2-16:1) acyltransferase, ER membrane
   diglyceride (1-16:0, 2-16:1) + phosphatidylethanolamine (1-16:1, 2-18:1) ⇌ triglyceride (1-16:0, 2-16:1, 3-18:1) + 1-acylglycerophosphoethanolamine (16:1)  (k)
   Genes: LRO1 [YNR008W]

1100. PE (1-18:0, 2-18:1) diacylglycerol (1-16:0, 2-16:1) acyltransferase, ER membrane
   diglyceride (1-16:0, 2-16:1) + phosphatidylethanolamine (1-18:0, 2-18:1) ⇌ triglyceride (1-16:0, 2-16:1, 3-18:1) + 1-acylglycerophosphoethanolamine (18:0)  (k)
   Genes: LRO1 [YNR008W]

1101. PE (1-18:1, 2-18:1) diacylglycerol (1-16:0, 2-16:1) acyltransferase, ER membrane
   diglyceride (1-16:0, 2-16:1) + phosphatidylethanolamine (1-18:1, 2-18:1) ⇌ triglyceride (1-16:0, 2-16:1, 3-18:1) + 1-acylglycerophosphoethanolamine (18:1)  (k)
   Genes: LRO1 [YNR008W]

1102. PC (1-16:0, 2-18:1) diacylglycerol (1-16:0, 2-16:1) acyltransferase, ER membrane
   diglyceride (1-16:0, 2-16:1) + phosphatidylcholine (1-16:0, 2-18:1) ⇌ triglyceride (1-16:0, 2-16:1, 3-18:1) + 1-acylglycerophosphocholine (16:0)  (k)
   Genes: LRO1 [YNR008W]

1103. PC (1-16:1, 2-18:1) diacylglycerol (1-16:0, 2-16:1) acyltransferase, ER membrane
   diglyceride (1-16:0, 2-16:1) + phosphatidylcholine (1-16:1, 2-18:1) ⇌ triglyceride (1-16:0, 2-16:1, 3-18:1) + 1-acylglycerophosphocholine (16:1)  (k)
   Genes: LRO1 [YNR008W]

1104. PC (1-18:1, 2-18:1) diacylglycerol (1-16:0, 2-16:1) acyltransferase, ER membrane
   diglyceride (1-16:0, 2-16:1) + phosphatidylcholine (1-18:1, 2-18:1) ⇌ triglyceride (1-16:0, 2-16:1, 3-18:1) + 1-acylglycerophosphocholine (18:1)  (k)
   Genes: LRO1 [YNR008W]

1105. isa triglyceride for TAG (1-16:0, 2-16:1, 3-18:1)
   triglyceride (1-16:0, 2-16:1, 3-18:1) → 0.65432 triglyceride  (k)

1106. PC (1-18:1, 2-16:1) diacylglycerol (1-16:1, 2-16:1) acyltransferase, ER membrane
   diglyceride (1-16:1, 2-16:1) + phosphatidylcholine (1-18:1, 2-16:1) ⇌ triglyceride (1-16:1, 2-16:1, 3-16:1) + 1-acylglycerophosphocholine (18:1)  (k)
   Genes: LRO1 [YNR008W]

1107. PE (1-16:0, 2-16:1) diacylglycerol (1-16:1, 2-16:1) acyltransferase, ER membrane
   diglyceride (1-16:1, 2-16:1) + phosphatidylethanolamine (1-16:0, 2-16:1) ⇌ triglyceride (1-16:1, 2-16:1, 3-16:1) + 1-acylglycerophosphoethanolamine (16:0)  (k)
   Genes: LRO1 [YNR008W]

1108. PE (1-16:1, 2-16:1) diacylglycerol (1-16:1, 2-16:1) acyltransferase, ER membrane
   diglyceride (1-16:1, 2-16:1) + phosphatidylethanolamine (1-16:1, 2-16:1) ⇌ triglyceride (1-16:1, 2-16:1, 3-16:1) + 1-acylglycerophosphoethanolamine (16:1)  (k)
   Genes: LRO1 [YNR008W]

1109. PE (1-18:0, 2-16:1) diacylglycerol (1-16:1, 2-16:1) acyltransferase, ER membrane
   diglyceride (1-16:1, 2-16:1) + phosphatidylethanolamine (1-18:0, 2-16:1) ⇌ triglyceride (1-16:1, 2-16:1, 3-16:1) + 1-acylglycerophosphoethanolamine (18:0)  (k)
   Genes: LRO1 [YNR008W]

1110. PE (1-18:1, 2-16:1) diacylglycerol (1-16:1, 2-16:1) acyltransferase, ER membrane
   diglyceride (1-16:1, 2-16:1) + phosphatidylethanolamine (1-18:1, 2-16:1) ⇌ triglyceride (1-16:1, 2-16:1, 3-16:1) + 1-acylglycerophosphoethanolamine (18:1)  (k)
   Genes: LRO1 [YNR008W]

1111. PC (1-16:0, 2-16:1) diacylglycerol (1-16:1, 2-16:1) acyltransferase, ER membrane
   diglyceride (1-16:1, 2-16:1) + phosphatidylcholine (1-16:0, 2-16:1) ⇌ triglyceride (1-16:1, 2-16:1, 3-16:1) + 1-acylglycerophosphocholine (16:0)  (k)
   Genes: LRO1 [YNR008W]

1112. PC (1-16:1, 2-16:1) diacylglycerol (1-16:1, 2-16:1) acyltransferase, ER membrane
   diglyceride (1-16:1, 2-16:1) + phosphatidylcholine (1-16:1, 2-16:1) ⇌ triglyceride (1-16:1, 2-16:1, 3-16:1) + 1-acylglycerophosphocholine (16:1)  (k)
   Genes: LRO1 [YNR008W]

1113. PC (1-18:0, 2-16:1) diacylglycerol (1-16:1, 2-16:1) acyltransferase, ER membrane
   diglyceride (1-16:1, 2-16:1) + phosphatidylcholine (1-18:0, 2-16:1) ⇌ triglyceride (1-16:1, 2-16:1, 3-16:1) + 1-acylglycerophosphocholine (18:0)  (k)
   Genes: LRO1 [YNR008W]

1114. isa triglyceride for TAG (1-16:1, 2-16:1, 3-16:1)
   triglyceride (1-16:1, 2-16:1, 3-16:1) → 0.62963 triglyceride  (k)

1115. PC (1-18:0, 2-18:1) diacylglycerol (1-16:1, 2-16:1) acyltransferase, ER membrane
   diglyceride (1-16:1, 2-16:1) + phosphatidylcholine (1-18:0, 2-18:1) ⇌ triglyceride (1-16:1, 2-16:1, 3-18:1) + 1-acylglycerophosphocholine (18:0)  (k)
   Genes: LRO1 [YNR008W]

1116. PE (1-16:0, 2-18:1) diacylglycerol (1-16:1, 2-16:1) acyltransferase, ER membrane
   diglyceride (1-16:1, 2-16:1) + phosphatidylethanolamine (1-16:0, 2-18:1) ⇌ triglyceride (1-16:1, 2-16:1, 3-18:1) + 1-acylglycerophosphoethanolamine (16:0)  (k)
   Genes: LRO1 [YNR008W]

1117. PE (1-16:1, 2-18:1) diacylglycerol (1-16:1, 2-16:1) acyltransferase, ER membrane
   diglyceride (1-16:1, 2-16:1) + phosphatidylethanolamine (1-16:1, 2-18:1) ⇌ triglyceride (1-16:1, 2-16:1, 3-18:1) + 1-acylglycerophosphoethanolamine (16:1)  (k)
   Genes: LRO1 [YNR008W]

1118. PE (1-18:0, 2-18:1) diacylglycerol (1-16:1, 2-16:1) acyltransferase, ER membrane
   diglyceride (1-16:1, 2-16:1) + phosphatidylethanolamine (1-18:0, 2-18:1) ⇌ triglyceride (1-16:1, 2-16:1, 3-18:1) + 1-acylglycerophosphoethanolamine (18:0)  (k)
   Genes: LRO1 [YNR008W]

1119. PE (1-18:1, 2-18:1) diacylglycerol (1-16:1, 2-16:1) acyltransferase, ER membrane
   diglyceride (1-16:1, 2-16:1) + phosphatidylethanolamine (1-18:1, 2-18:1) ⇌ triglyceride (1-16:1, 2-16:1, 3-18:1) + 1-acylglycerophosphoethanolamine (18:1)  (k)
   Genes: LRO1 [YNR008W]

1120. PC (1-16:0, 2-18:1) diacylglycerol (1-16:1, 2-16:1) acyltransferase, ER membrane
   diglyceride (1-16:1, 2-16:1) + phosphatidylcholine (1-16:0, 2-18:1) ⇌ triglyceride (1-16:1, 2-16:1, 3-18:1) + 1-acylglycerophosphocholine (16:0)  (k)
   Genes: LRO1 [YNR008W]

1121. PC (1-16:1, 2-18:1) diacylglycerol (1-16:1, 2-16:1) acyltransferase, ER membrane
   diglyceride (1-16:1, 2-16:1) + phosphatidylcholine (1-16:1, 2-18:1) ⇌ triglyceride (1-16:1, 2-16:1, 3-18:1) + 1-acylglycerophosphocholine (16:1)  (k)
   Genes: LRO1 [YNR008W]

1122. PC (1-18:1, 2-18:1) diacylglycerol (1-16:1, 2-16:1) acyltransferase, ER membrane
   diglyceride (1-16:1, 2-16:1) + phosphatidylcholine (1-18:1, 2-18:1) ⇌ triglyceride (1-16:1, 2-16:1, 3-18:1) + 1-acylglycerophosphocholine (18:1)  (k)
   Genes: LRO1 [YNR008W]

1123. isa triglyceride for TAG (1-16:1, 2-16:1, 3-18:1)
   triglyceride (1-16:1, 2-16:1, 3-18:1) → 0.65432 triglyceride  (k)

1124. PC (1-18:1, 2-16:1) diacylglycerol (1-18:0, 2-16:1) acyltransferase, ER membrane
   diglyceride (1-18:0, 2-16:1) + phosphatidylcholine (1-18:1, 2-16:1) ⇌ triglyceride (1-18:0, 2-16:1, 3-16:1) + 1-acylglycerophosphocholine (18:1)  (k)
   Genes: LRO1 [YNR008W]

1125. PE (1-16:0, 2-16:1) diacylglycerol (1-18:0, 2-16:1) acyltransferase, ER membrane
   diglyceride (1-18:0, 2-16:1) + phosphatidylethanolamine (1-16:0, 2-16:1) ⇌ triglyceride (1-18:0, 2-16:1, 3-16:1) + 1-acylglycerophosphoethanolamine (16:0)  (k)
   Genes: LRO1 [YNR008W]

1126. PE (1-16:1, 2-16:1) diacylglycerol (1-18:0, 2-16:1) acyltransferase, ER membrane
   diglyceride (1-18:0, 2-16:1) + phosphatidylethanolamine (1-16:1, 2-16:1) ⇌ triglyceride (1-18:0, 2-16:1, 3-16:1) + 1-acylglycerophosphoethanolamine (16:1)  (k)
   Genes: LRO1 [YNR008W]

1127. PE (1-18:0, 2-16:1) diacylglycerol (1-18:0, 2-16:1) acyltransferase, ER membrane
   diglyceride (1-18:0, 2-16:1) + phosphatidylethanolamine (1-18:0, 2-16:1) ⇌ triglyceride (1-18:0, 2-16:1, 3-16:1) + 1-acylglycerophosphoethanolamine (18:0)  (k)
   Genes: LRO1 [YNR008W]

1128. PE (1-18:1, 2-16:1) diacylglycerol (1-18:0, 2-16:1) acyltransferase, ER membrane
   diglyceride (1-18:0, 2-16:1) + phosphatidylethanolamine (1-18:1, 2-16:1) ⇌ triglyceride (1-18:0, 2-16:1, 3-16:1) + 1-acylglycerophosphoethanolamine (18:1)  (k)
   Genes: LRO1 [YNR008W]

1129. PC (1-16:0, 2-16:1) diacylglycerol (1-18:0, 2-16:1) acyltransferase, ER membrane
   diglyceride (1-18:0, 2-16:1) + phosphatidylcholine (1-16:0, 2-16:1) ⇌ triglyceride (1-18:0, 2-16:1, 3-16:1) + 1-acylglycerophosphocholine (16:0)  (k)
   Genes: LRO1 [YNR008W]

1130. PC (1-16:1, 2-16:1) diacylglycerol (1-18:0, 2-16:1) acyltransferase, ER membrane
   diglyceride (1-18:0, 2-16:1) + phosphatidylcholine (1-16:1, 2-16:1) ⇌ triglyceride (1-18:0, 2-16:1, 3-16:1) + 1-acylglycerophosphocholine (16:1)  (k)
   Genes: LRO1 [YNR008W]

1131. PC (1-18:0, 2-16:1) diacylglycerol (1-18:0, 2-16:1) acyltransferase, ER membrane
   diglyceride (1-18:0, 2-16:1) + phosphatidylcholine (1-18:0, 2-16:1) ⇌ triglyceride (1-18:0, 2-16:1, 3-16:1) + 1-acylglycerophosphocholine (18:0)  (k)
   Genes: LRO1 [YNR008W]

1132. isa triglyceride for TAG (1-18:0, 2-16:1, 3-16:1)
   triglyceride (1-18:0, 2-16:1, 3-16:1) → 0.65432 triglyceride  (k)

1133. PC (1-18:0, 2-18:1) diacylglycerol (1-18:0, 2-16:1) acyltransferase, ER membrane
   diglyceride (1-18:0, 2-16:1) + phosphatidylcholine (1-18:0, 2-18:1) ⇌ triglyceride (1-18:0, 2-16:1, 3-18:1) + 1-acylglycerophosphocholine (18:0)  (k)
   Genes: LRO1 [YNR008W]

1134. PE (1-16:0, 2-18:1) diacylglycerol (1-18:0, 2-16:1) acyltransferase, ER membrane
   diglyceride (1-18:0, 2-16:1) + phosphatidylethanolamine (1-16:0, 2-18:1) ⇌ triglyceride (1-18:0, 2-16:1, 3-18:1) + 1-acylglycerophosphoethanolamine (16:0)  (k)
   Genes: LRO1 [YNR008W]

1135. PE (1-16:1, 2-18:1) diacylglycerol (1-18:0, 2-16:1) acyltransferase, ER membrane
   diglyceride (1-18:0, 2-16:1) + phosphatidylethanolamine (1-16:1, 2-18:1) ⇌ triglyceride (1-18:0, 2-16:1, 3-18:1) + 1-acylglycerophosphoethanolamine (16:1)  (k)
   Genes: LRO1 [YNR008W]